A KEGG organism pathway
Organism: Paramagnetospirillum magneticum (Prokaryotes > Bacteria > Alphaproteobacteria > Paramagnetospirillum) (part 1 of 2)
Projected from a reference pathway through KEGG orthologs, so not all of it need apply to this organism.

## Reaction sequence 1
1) Malonyl-[acyl-carrier protein] => Malonyl-[acp] methyl ester. S-Adenosyl-L-methionine + Malonyl-[acyl-carrier protein] <=> S-Adenosyl-L-homocysteine + Malonyl-[acp] methyl ester (R09543, EC 2.1.1.197). Catalysed by malonyl-CoA O-methyltransferase: amb2761.
2) Malonyl-[acp] methyl ester => 3-Ketoglutaryl-[acp] methyl ester. Malonyl-[acp] methyl ester + Malonyl-[acyl-carrier protein] <=> 3-Ketoglutaryl-[acp] methyl ester + CO2 + Acyl-carrier protein (R10115, EC 2.3.1.179). Catalysed by 3-oxoacyl-[acyl-carrier-protein] synthase II: amb2108.
3) 3-Ketoglutaryl-[acp] methyl ester => 3-Hydroxyglutaryl-[acp] methyl ester. 3-Ketoglutaryl-[acp] methyl ester + NADPH + H+ <=> 3-Hydroxyglutaryl-[acp] methyl ester + NADP+ (R10116, EC 1.1.1.100). Catalysed by 3-oxoacyl-[acyl-carrier protein] reductase: amb2106, amb2150, amb2842.
4) 3-Hydroxyglutaryl-[acp] methyl ester => Enoylglutaryl-[acp] methyl ester. 3-Hydroxyglutaryl-[acp] methyl ester <=> Enoylglutaryl-[acp] methyl ester + H2O (R10117, EC 4.2.1.59). Catalysed by 3-hydroxyacyl-[acyl-carrier-protein] dehydratase: amb2487.
5) Enoylglutaryl-[acp] methyl ester => Glutaryl-[acp] methyl ester. Enoylglutaryl-[acp] methyl ester + NADPH + H+ <=> Glutaryl-[acp] methyl ester + NADP+ (R10118, EC 1.3.1.10). Catalysed by enoyl-[acyl-carrier protein] reductase I: amb1591, amb4226.
6) Glutaryl-[acp] methyl ester => 3-Ketopimeloyl-[acp] methyl ester. Glutaryl-[acp] methyl ester + Malonyl-[acyl-carrier protein] <=> 3-Ketopimeloyl-[acp] methyl ester + CO2 + Acyl-carrier protein (R10119, EC 2.3.1.179). Catalysed by 3-oxoacyl-[acyl-carrier-protein] synthase II: amb2108.
7) 3-Ketopimeloyl-[acp] methyl ester => 3-Hydroxypimeloyl-[acp] methyl ester. 3-Ketopimeloyl-[acp] methyl ester + NADPH + H+ <=> 3-Hydroxypimeloyl-[acp] methyl ester + NADP+ (R10120, EC 1.1.1.100). Catalysed by 3-oxoacyl-[acyl-carrier protein] reductase: amb2106, amb2150, amb2842.
8) 3-Hydroxypimeloyl-[acp] methyl ester => Enoylpimeloyl-[acp] methyl ester. 3-Hydroxypimeloyl-[acp] methyl ester <=> Enoylpimeloyl-[acp] methyl ester + H2O (R10121, EC 4.2.1.59). Catalysed by 3-hydroxyacyl-[acyl-carrier-protein] dehydratase: amb2487.
9) Enoylpimeloyl-[acp] methyl ester => Pimeloyl-[acyl-carrier protein] methyl ester. Enoylpimeloyl-[acp] methyl ester + NADPH + H+ <=> Pimeloyl-[acyl-carrier protein] methyl ester + NADP+ (R10122, EC 1.3.1.10). Catalysed by enoyl-[acyl-carrier protein] reductase I: amb1591, amb4226.
10) Pimeloyl-[acyl-carrier protein] methyl ester => Pimeloyl-[acyl-carrier protein]. Pimeloyl-[acyl-carrier protein] methyl ester + H2O <=> Pimeloyl-[acyl-carrier protein] + Methanol (R09725, EC 3.1.1.85). Catalysed by pimeloyl-[acyl-carrier protein] methyl ester esterase: amb2760.

## Reaction sequence 2
1) UMP <=> UDP. ATP + UMP <=> ADP + UDP (R00158, EC 2.7.4.22). Catalysed by uridylate kinase: amb2496.
2) UDP <=> UTP. ATP + UDP <=> ADP + UTP (R00156, EC 2.7.4.6). Catalysed by nucleoside-diphosphate kinase: amb3561.
3) UTP => CTP. ATP + UTP + Ammonia <=> ADP + Orthophosphate + CTP (R00571, EC 6.3.4.2). Catalysed by CTP synthase: amb1821. Alternatively: ATP + UTP + L-Glutamine + H2O <=> ADP + Orthophosphate + CTP + L-Glutamate (R00573, EC 6.3.4.2). Catalysed by CTP synthase: amb1821.
4) CTP <=> CDP. ATP + CDP <=> ADP + CTP (R00570, EC 2.7.4.6). Catalysed by nucleoside-diphosphate kinase: amb3561.

## Reaction sequence 3
1) L-Aspartate => Iminoaspartate. L-Aspartate + Oxygen <=> Iminoaspartate + Hydrogen peroxide (R00481, EC 1.4.3.16). Catalysed by L-aspartate oxidase: amb3884.
2) Iminoaspartate => Quinolinate. Quinolinate + 2 H2O + Orthophosphate <=> Iminoaspartate + Glycerone phosphate (R04292, EC 2.5.1.72). Catalysed by quinolinate synthase: amb3886.
3) Quinolinate => Nicotinate D-ribonucleotide. Nicotinate D-ribonucleotide + Diphosphate + CO2 <=> Quinolinate + 5-Phospho-alpha-D-ribose 1-diphosphate (R03348, EC 2.4.2.19). Catalysed by nicotinate-nucleotide pyrophosphorylase (carboxylating): amb3885.
4) Nicotinate D-ribonucleotide => Deamino-NAD+. ATP + Nicotinate D-ribonucleotide <=> Diphosphate + Deamino-NAD+ (R03005, EC 2.7.7.18). Catalysed by nicotinate-nucleotide adenylyltransferase: amb4083.
5) Deamino-NAD+ => NAD+. ATP + Deamino-NAD+ + Ammonia <=> AMP + Diphosphate + NAD+ (R00189, EC 6.3.1.5). Catalysed by NAD+ synthase: amb1233.

## Reaction sequence 4
1) L-Valine <=> 3-Methyl-2-oxobutanoic acid. L-Valine + 2-Oxoglutarate <=> 3-Methyl-2-oxobutanoic acid + L-Glutamate (R01214, EC 2.6.1.42). Catalysed by branched-chain amino acid aminotransferase: amb0551.
2) 3-Methyl-2-oxobutanoic acid => 2-Dehydropantoate. 5,10-Methylenetetrahydrofolate + 3-Methyl-2-oxobutanoic acid + H2O <=> Tetrahydrofolate + 2-Dehydropantoate (R01226, EC 2.1.2.11). Catalysed by 3-methyl-2-oxobutanoate hydroxymethyltransferase: amb4370.
3) 2-Dehydropantoate => (R)-Pantoate. (R)-Pantoate + NADP+ <=> 2-Dehydropantoate + NADPH + H+ (R02472, EC 1.1.1.169). Catalysed by 2-dehydropantoate 2-reductase: amb1986.
4) New starting compound: L-Aspartate => beta-Alanine. L-Aspartate <=> beta-Alanine + CO2 (R00489, EC 4.1.1.11). Catalysed by aspartate 1-decarboxylase: amb4022.
5) (R)-Pantoate + beta-Alanine => Pantothenate. ATP + (R)-Pantoate + beta-Alanine <=> AMP + Diphosphate + Pantothenate (R02473, EC 6.3.2.1). Catalysed by pantoate--beta-alanine ligase: amb4371.

## Reaction sequence 5
1) Pantothenate => D-4'-Phosphopantothenate. ATP + Pantothenate <=> ADP + D-4'-Phosphopantothenate (R03018, EC 2.7.1.33). Catalysed by type III pantothenate kinase: amb2772.
2) D-4'-Phosphopantothenate => (R)-4'-Phosphopantothenoyl-L-cysteine. CTP + D-4'-Phosphopantothenate + L-Cysteine <=> CMP + Diphosphate + (R)-4'-Phosphopantothenoyl-L-cysteine (R04231, EC 6.3.2.5). Catalysed by phosphopantothenoylcysteine decarboxylase / phosphopantothenate---cysteine ligase: amb0202.
3) (R)-4'-Phosphopantothenoyl-L-cysteine => Pantetheine 4'-phosphate. (R)-4'-Phosphopantothenoyl-L-cysteine <=> Pantetheine 4'-phosphate + CO2 (R03269, EC 4.1.1.36). Catalysed by phosphopantothenoylcysteine decarboxylase / phosphopantothenate---cysteine ligase: amb0202.
4) Pantetheine 4'-phosphate => Dephospho-CoA. ATP + Pantetheine 4'-phosphate <=> Diphosphate + Dephospho-CoA (R03035, EC 2.7.7.3). Catalysed by pantetheine-phosphate adenylyltransferase: amb2382.
5) Dephospho-CoA => CoA. ATP + Dephospho-CoA <=> ADP + CoA (R00130, EC 2.7.1.24). Catalysed by dephospho-CoA kinase: amb4546.

## Reaction sequence 6
1) Pimeloyl-[acyl-carrier protein] => 8-Amino-7-oxononanoate. Pimeloyl-[acyl-carrier protein] + L-Alanine <=> 8-Amino-7-oxononanoate + Acyl-carrier protein + CO2 (R10124, EC 2.3.1.47). Catalysed by 8-amino-7-oxononanoate synthase: amb2759.
2) New starting compound: Pimeloyl-CoA => 8-Amino-7-oxononanoate. Pimeloyl-CoA + L-Alanine <=> 8-Amino-7-oxononanoate + CoA + CO2 (R03210, EC 2.3.1.47). Catalysed by 8-amino-7-oxononanoate synthase: amb2759.
3) 8-Amino-7-oxononanoate => 7,8-Diaminononanoate. S-Adenosyl-L-methionine + 8-Amino-7-oxononanoate <=> S-Adenosyl-4-methylthio-2-oxobutanoate + 7,8-Diaminononanoate (R03231, EC 2.6.1.62). Catalysed by adenosylmethionine---8-amino-7-oxononanoate aminotransferase: amb2763.
4) 7,8-Diaminononanoate => Dethiobiotin. ATP + 7,8-Diaminononanoate + CO2 <=> ADP + Orthophosphate + Dethiobiotin (R03182, EC 6.3.3.3). Catalysed by dethiobiotin synthetase: amb2762.
5) Dethiobiotin => Biotin. Dethiobiotin + Sulfur donor + 2 S-Adenosyl-L-methionine + 2 e- + 2 H+ <=> Biotin + 2 L-Methionine + 2 5'-Deoxyadenosine (R01078, EC 2.8.1.6). Catalysed by biotin synthase: amb2757.

## Reaction sequence 7
1) GTP => (8S)-3',8-Cyclo-7,8-dihydroguanosine 5'-triphosphate. GTP + S-Adenosyl-L-methionine + Reduced acceptor <=> (8S)-3',8-Cyclo-7,8-dihydroguanosine 5'-triphosphate + 5'-Deoxyadenosine + L-Methionine + Acceptor (R09394, EC 4.1.99.22). Catalysed by GTP 3',8-cyclase: amb0153.
2) (8S)-3',8-Cyclo-7,8-dihydroguanosine 5'-triphosphate => Precursor Z. (8S)-3',8-Cyclo-7,8-dihydroguanosine 5'-triphosphate + H2O <=> Precursor Z + Diphosphate (R11372, EC 4.6.1.17). Catalysed by cyclic pyranopterin monophosphate synthase: amb2864.
3) Precursor Z => Molybdopterin. Precursor Z + 2 Thiocarboxy-[sulfur-carrier protein] <=> Molybdopterin + 2 Sulfur-carrier protein (R09395, EC 2.8.1.12). Catalysed by molybdopterin synthase catalytic subunit: amb3795.
4) Molybdopterin => Adenylated molybdopterin. ATP + Molybdopterin <=> Diphosphate + Adenylated molybdopterin (R09726, EC 2.7.7.75). Catalysed by molybdopterin adenylyltransferase: amb3918.
5) Adenylated molybdopterin => Molybdoenzyme molybdenum cofactor. Adenylated molybdopterin + Molybdate <=> Molybdoenzyme molybdenum cofactor + AMP + H2O (R09735, EC 2.10.1.1). Catalysed by molybdopterin molybdotransferase: amb2865, amb3797.

## Reaction sequence 8
1) IMP => N6-(1,2-Dicarboxyethyl)-AMP. GTP + IMP + L-Aspartate <=> GDP + Orthophosphate + N6-(1,2-Dicarboxyethyl)-AMP (R01135, EC 6.3.4.4). Catalysed by adenylosuccinate synthase: amb3190.
2) N6-(1,2-Dicarboxyethyl)-AMP => AMP. N6-(1,2-Dicarboxyethyl)-AMP <=> Fumarate + AMP (R01083, EC 4.3.2.2). Catalysed by adenylosuccinate lyase: amb3052.
3) AMP => ADP. ATP + AMP <=> 2 ADP (R00127, EC 2.7.4.3). Catalysed by adenylate kinase: amb3110.
4) ADP => ATP. ATP + NDP <=> ADP + Nucleoside triphosphate (R00331, EC 2.7.4.6). Catalysed by nucleoside-diphosphate kinase: amb3561.

## Reaction sequence 9
1) Octanoyl-[acp] => [Lipoyl-carrier protein E2]-N6-octanoyl-L-lysine. Octanoyl-[acp] + Lipoyl-carrier protein E2 <=> [Lipoyl-carrier protein E2]-N6-octanoyl-L-lysine + Acyl-carrier protein (R12427, EC 2.3.1.181). Catalysed by lipoyl(octanoyl) transferase: amb0721.
2) [Lipoyl-carrier protein E2]-N6-octanoyl-L-lysine => Enzyme N6-(dihydrolipoyl)lysine. [Lipoyl-carrier protein E2]-N6-octanoyl-L-lysine + [Fe-S] cluster scaffold protein carrying a [4Fe-4S]2+ cluster + 2 S-Adenosyl-L-methionine + 2 Reduced [2Fe-2S] ferredoxin + 8 H+ <=> Enzyme N6-(dihydrolipoyl)lysine + [Fe-S] cluster scaffold protein + 2 Hydrogen sulfide + 4 Fe2+ + 2 L-Methionine + 2 5'-Deoxyadenosine + 2 Oxidized [2Fe-2S] ferredoxin (R12423, EC 2.8.1.8). Catalysed by lipoyl synthase: amb2322.
3) From the substrate of step 1: Octanoyl-[acp] => [Glycine cleavage system H]-N6-octanoyl-L-lysine. Octanoyl-[acp] + Glycine cleavage system H <=> [Glycine cleavage system H]-N6-octanoyl-L-lysine + Acyl-carrier protein (R12428, EC 2.3.1.181). Catalysed by lipoyl(octanoyl) transferase: amb0721.
4) [Glycine cleavage system H]-N6-octanoyl-L-lysine => Dihydrolipoylprotein. [Glycine cleavage system H]-N6-octanoyl-L-lysine + [Fe-S] cluster scaffold protein carrying a [4Fe-4S]2+ cluster + 2 S-Adenosyl-L-methionine + 2 Reduced [2Fe-2S] ferredoxin + 8 H+ <=> Dihydrolipoylprotein + [Fe-S] cluster scaffold protein + 2 Hydrogen sulfide + 4 Fe2+ + 2 L-Methionine + 2 5'-Deoxyadenosine + 2 Oxidized [2Fe-2S] ferredoxin (R12424, EC 2.8.1.8). Catalysed by lipoyl synthase: amb2322.

## Reaction sequence 10
1) L-Glutamate => gamma-L-Glutamyl-L-cysteine. ATP + L-Glutamate + L-Cysteine <=> ADP + Orthophosphate + gamma-L-Glutamyl-L-cysteine (R00894, EC 6.3.2.2). Catalysed by glutamate---cysteine ligase: amb4023.
2) gamma-L-Glutamyl-L-cysteine => Glutathione. ATP + gamma-L-Glutamyl-L-cysteine + Glycine <=> ADP + Orthophosphate + Glutathione (R00497, EC 6.3.2.3). Catalysed by glutathione synthase: amb4506.

## Reaction sequence 11 (genes listed for only part of it)
1) Uroporphyrinogen III => Precorrin 2. 2 S-Adenosyl-L-methionine + Uroporphyrinogen III <=> 2 S-Adenosyl-L-homocysteine + Precorrin 2 (R03194, EC 2.1.1.107). Catalysed by uroporphyrin-III C-methyltransferase: amb0515, amb1400, amb3363.
2) Precorrin 2 => Sirohydrochlorin. Reaction R03947. No gene is listed for this step.
3) Sirohydrochlorin => Cobalt-sirohydrochlorin. Sirohydrochlorin + Cobalt ion <=> Cobalt-sirohydrochlorin + 2 H+ (R05807, EC 4.99.1.3). Catalysed by sirohydrochlorin cobaltochelatase: amb0294, amb3364.
4) Cobalt-sirohydrochlorin => Cobalt-factor III. Cobalt-sirohydrochlorin + S-Adenosyl-L-methionine <=> Cobalt-factor III + S-Adenosyl-L-homocysteine (R05808, EC 2.1.1.151). Catalysed by precorrin-2/cobalt-factor-2 C20-methyltransferase: amb0297.
5) Cobalt-factor III => Cobalt-precorrin 4. S-Adenosyl-L-methionine + Cobalt-factor III + Reduced acceptor <=> S-Adenosyl-L-homocysteine + Cobalt-precorrin 4 + Acceptor (R11580, EC 2.1.1.272). Catalysed by cobalt-precorrin 5A hydrolase / cobalt-factor III methyltransferase / precorrin-3B C17-methyltransferase: amb0298.
6) Cobalt-precorrin 4 => Cobalt-precorrin 5A. Cobalt-precorrin 4 + S-Adenosyl-L-methionine <=> Cobalt-precorrin 5A + S-Adenosyl-L-homocysteine (R05810, EC 2.1.1.271). Catalysed by precorrin-4/cobalt-precorrin-4 C11-methyltransferase: amb0514.
7) Cobalt-precorrin 5A => Cobalt-precorrin 5B. Cobalt-precorrin 5A + H2O <=> Cobalt-precorrin 5B + Acetaldehyde (R07772, EC 3.7.1.12). Catalysed by cobalt-precorrin 5A hydrolase / cobalt-factor III methyltransferase / precorrin-3B C17-methyltransferase: amb0298.
8) Cobalt-precorrin 5B => Cobalt-precorrin 6. Cobalt-precorrin 5B + S-Adenosyl-L-methionine <=> Cobalt-precorrin 6 + S-Adenosyl-L-homocysteine (R07773, EC 2.1.1.195). Catalysed by cobalt-precorrin-5B (C1)-methyltransferase: amb2642.
9) Cobalt-precorrin 6 => Cobalt-dihydro-precorrin 6. Cobalt-precorrin 6 + NADH + H+ <=> Cobalt-dihydro-precorrin 6 + NAD+ (R05812, EC 1.3.1.106). Catalysed by precorrin-6A/cobalt-precorrin-6A reductase: amb2641.
10) Cobalt-dihydro-precorrin 6 => Cobalt-precorrin 7. Cobalt-dihydro-precorrin 6 + S-Adenosyl-L-methionine <=> Cobalt-precorrin 7 + S-Adenosyl-L-homocysteine + CO2 (R07774, EC 2.1.1.196). Catalysed by precorrin-6B C5,15-methyltransferase / cobalt-precorrin-6B C5,C15-methyltransferase: amb0296.
11) Cobalt-precorrin 7 => Cobalt-precorrin 8. Cobalt-precorrin 7 + S-Adenosyl-L-methionine <=> Cobalt-precorrin 8 + S-Adenosyl-L-homocysteine (R07775, EC 2.1.1.289). Catalysed by precorrin-6B C5,15-methyltransferase / cobalt-precorrin-6B C5,C15-methyltransferase: amb0296.
12) Cobalt-precorrin 8 <=> Cobyrinate (R05814, EC 5.4.99.60). Catalysed by precorrin-8X/cobalt-precorrin-8 methylmutase: amb0295.
13) Cobyrinate => Cob(II)yrinate a,c diamide. Cobyrinate + 2 L-Glutamine + 2 ATP + 2 H2O <=> Cob(II)yrinate a,c diamide + 2 L-Glutamate + 2 ADP + 2 Orthophosphate (R05815, EC 6.3.5.11). Catalysed by cobyrinic acid a,c-diamide synthase: amb3622.

## Reaction sequence 12 (genes listed for only part of it)
1) L-Glutamate => L-Glutamyl-tRNA(Glu). tRNA(Glu) + L-Glutamate + ATP <=> L-Glutamyl-tRNA(Glu) + Diphosphate + AMP (R05578, EC 6.1.1.17). Catalysed by glutamyl-tRNA synthetase: amb1235, amb2803.
2) L-Glutamyl-tRNA(Glu) => (S)-4-Amino-5-oxopentanoate. L-Glutamyl-tRNA(Glu) + NADPH + H+ <=> (S)-4-Amino-5-oxopentanoate + tRNA(Glu) + NADP+ (R04109, EC 1.2.1.70). Catalysed by glutamyl-tRNA reductase: amb1617.
3) (S)-4-Amino-5-oxopentanoate => 5-Aminolevulinate. Reaction R02272. No gene is listed for this step.
4) 5-Aminolevulinate => Porphobilinogen. 2 5-Aminolevulinate <=> Porphobilinogen + 2 H2O (R00036, EC 4.2.1.24). Catalysed by porphobilinogen synthase: amb2563.
5) Porphobilinogen => Hydroxymethylbilane. 4 Porphobilinogen + H2O <=> Hydroxymethylbilane + 4 Ammonia (R00084, EC 2.5.1.61). Catalysed by hydroxymethylbilane synthase: amb4420.
6) Hydroxymethylbilane => Uroporphyrinogen III. Hydroxymethylbilane <=> Uroporphyrinogen III + H2O (R03165, EC 4.2.1.75). Catalysed by uroporphyrinogen-III synthase: amb4421.
7) Uroporphyrinogen III => Coproporphyrinogen III. Uroporphyrinogen III <=> Coproporphyrinogen III + 4 CO2 (R03197, EC 4.1.1.37). Catalysed by uroporphyrinogen decarboxylase: amb4550.
8) Coproporphyrinogen III => Protoporphyrinogen IX. Coproporphyrinogen III + 2 S-Adenosyl-L-methionine <=> Protoporphyrinogen IX + 2 CO2 + 2 L-Methionine + 2 5'-Deoxyadenosine (R06895, EC 1.3.98.3). Catalysed by oxygen-independent coproporphyrinogen III oxidase: amb2698.
9) Protoporphyrinogen IX => Protoporphyrin. Protoporphyrinogen IX + 3 Acceptor <=> Protoporphyrin + 3 Reduced acceptor (R12605, EC 1.3.99.-). Catalysed by protoporphyrinogen IX oxidase: amb4552.
10) Protoporphyrin => Heme. Protoporphyrin + Fe2+ <=> Heme + 2 H+ (R00310, EC 4.98.1.1). Catalysed by protoporphyrin/coproporphyrin ferrochelatase: amb4551.

## Reaction sequence 13 (genes listed for only part of it)
1) Cob(II)yrinate a,c diamide => Adenosyl cobyrinate a,c diamide. 2 ATP + 2 Cob(II)yrinate a,c diamide + [Reduced NADPH---hemoprotein reductase] <=> 2 Triphosphate + 2 Adenosyl cobyrinate a,c diamide + [Oxidized NADPH---hemoprotein reductase] (R12184, EC 2.5.1.17). Catalysed by cob(I)alamin adenosyltransferase: amb3905; cob(I)alamin adenosyltransferase: amb4475.
2) Adenosyl cobyrinate a,c diamide => Adenosyl cobyrinate hexaamide. Adenosyl cobyrinate a,c diamide + 4 L-Glutamine + 4 ATP + 4 H2O <=> Adenosyl cobyrinate hexaamide + 4 L-Glutamate + 4 Orthophosphate + 4 ADP (R05225, EC 6.3.5.10). Catalysed by adenosylcobyric acid synthase: amb0292.
3) Adenosyl cobyrinate hexaamide => Adenosyl cobinamide. ATP + Adenosyl cobyrinate hexaamide + (R)-1-Aminopropan-2-ol <=> ADP + Orthophosphate + Adenosyl cobinamide (R07302, EC 6.3.1.10). Catalysed by cobalamin biosynthesis protein CobC: amb3812; adenosylcobinamide-phosphate synthase: amb0293.
4) Adenosyl cobinamide => Adenosyl cobinamide phosphate. Adenosyl cobinamide + ATP <=> Adenosyl cobinamide phosphate + ADP (R05221, EC 2.7.1.156). Catalysed by adenosylcobinamide kinase / adenosylcobinamide-phosphate guanylyltransferase: amb4425. Alternatively: Adenosyl cobinamide + GTP <=> Adenosyl cobinamide phosphate + GDP (R06558, EC 2.7.1.156). Catalysed by adenosylcobinamide kinase / adenosylcobinamide-phosphate guanylyltransferase: amb4425.
Alternative to steps 3-4: Adenosyl cobyrinate hexaamide => Adenosyl cobinamide phosphate. Adenosyl cobyrinate hexaamide + D-1-Aminopropan-2-ol O-phosphate + ATP <=> Adenosyl cobinamide phosphate + ADP + Orthophosphate (R06529, EC 6.3.1.10). Catalysed by cobalamin biosynthesis protein CobC: amb3812; adenosylcobinamide-phosphate synthase: amb0293.
5) Adenosyl cobinamide phosphate => Adenosine-GDP-cobinamide. Adenosyl cobinamide phosphate + GTP <=> Adenosine-GDP-cobinamide + Diphosphate (R05222, EC 2.7.7.62). Catalysed by adenosylcobinamide kinase / adenosylcobinamide-phosphate guanylyltransferase: amb4425.
6) New starting compound: Dimethylbenzimidazole => N1-(5-Phospho-alpha-D-ribosyl)-5,6-dimethylbenzimidazole. Nicotinate D-ribonucleotide + Dimethylbenzimidazole <=> Nicotinate + N1-(5-Phospho-alpha-D-ribosyl)-5,6-dimethylbenzimidazole + H+ (R04148, EC 2.4.2.21). Catalysed by nicotinate-nucleotide--dimethylbenzimidazole phosphoribosyltransferase: amb0542.
7) N1-(5-Phospho-alpha-D-ribosyl)-5,6-dimethylbenzimidazole => alpha-Ribazole. N1-(5-Phospho-alpha-D-ribosyl)-5,6-dimethylbenzimidazole + H2O <=> alpha-Ribazole + Orthophosphate (R04594, EC 3.1.3.73). Catalysed by alpha-ribazole phosphatase: amb0541.
8) Adenosine-GDP-cobinamide + alpha-Ribazole => Cobamide coenzyme. Reaction R05223. No gene is listed for this step.

## Reaction sequence 14 (genes listed for only part of it)
1) Uroporphyrinogen III => Precorrin 2. Reaction R03194 (amb0515, amb1400, amb3363), as in step 1 of reaction sequence 11.
2) Precorrin 2 => Precorrin 3A. S-Adenosyl-L-methionine + Precorrin 2 <=> S-Adenosyl-L-homocysteine + Precorrin 3A + H+ (R03948, EC 2.1.1.130). Catalysed by precorrin-2/cobalt-factor-2 C20-methyltransferase: amb0297.
3) Precorrin 3A => Precorrin 3B. Reaction R05217. No gene is listed for this step.
4) Precorrin 3B => Precorrin 4. S-Adenosyl-L-methionine + Precorrin 3B <=> S-Adenosyl-L-homocysteine + Precorrin 4 (R05180, EC 2.1.1.131). Catalysed by cobalt-precorrin 5A hydrolase / cobalt-factor III methyltransferase / precorrin-3B C17-methyltransferase: amb0298.
5) Precorrin 4 => Precorrin 5. S-Adenosyl-L-methionine + Precorrin 4 <=> S-Adenosyl-L-homocysteine + Precorrin 5 (R05181, EC 2.1.1.133). Catalysed by precorrin-4/cobalt-precorrin-4 C11-methyltransferase: amb0514.
6) Precorrin 5 => Precorrin 6X. Reaction R05219. No gene is listed for this step.
7) Precorrin 6X => Precorrin 6Y. Precorrin 6Y + NADP+ <=> Precorrin 6X + NADPH + H+ (R05150, EC 1.3.1.54). Catalysed by precorrin-6A/cobalt-precorrin-6A reductase: amb2641.
8) Precorrin 6Y => Precorrin 8X. 2 S-Adenosyl-L-methionine + Precorrin 6Y <=> 2 S-Adenosyl-L-homocysteine + Precorrin 8X + CO2 (R05149, EC 2.1.1.132). Catalysed by precorrin-6B C5,15-methyltransferase / cobalt-precorrin-6B C5,C15-methyltransferase: amb0296.
9) Precorrin 8X <=> Hydrogenobyrinate (R05177, EC 5.4.99.61). Catalysed by precorrin-8X/cobalt-precorrin-8 methylmutase: amb0295.
10) Hydrogenobyrinate => Hydrogenobyrinate a,c diamide. Hydrogenobyrinate + 2 L-Glutamine + 2 ATP + 2 H2O <=> Hydrogenobyrinate a,c diamide + 2 Orthophosphate + 2 L-Glutamate + 2 ADP (R05224, EC 6.3.5.9). Catalysed by cobyrinic acid a,c-diamide synthase: amb3622.
11) Hydrogenobyrinate a,c diamide => Cob(II)yrinate a,c diamide. Hydrogenobyrinate a,c diamide + Cobalt ion + ATP + H2O <=> Cob(II)yrinate a,c diamide + Orthophosphate + ADP + H+ (R05227, EC 6.6.1.2). Catalysed by cobaltochelatase CobN: amb4427; cobaltochelatase CobS: amb3915; cobaltochelatase CobT: amb3916.

## Reaction sequence 15
1) GTP => 2,5-Diamino-6-(5-phospho-D-ribosylamino)pyrimidin-4(3H)-one. GTP + 4 H2O <=> Formate + 2,5-Diamino-6-(5-phospho-D-ribosylamino)pyrimidin-4(3H)-one + 2 Orthophosphate (R00425, EC 3.5.4.25). Catalysed by GTP cyclohydrolase II: amb0020; 3,4-dihydroxy 2-butanone 4-phosphate synthase / GTP cyclohydrolase II: amb2344.

This pathway is Biosynthesis of cofactors - Paramagnetospirillum magneticum.
KEGG pathway mag01240
Class: Pathway map
